Organism: Homo sapiens
Category: Metabolic

Summary
A triglyceride (TG, triacylglycerol, TAG, or triacylglyceride) is an ester derived from glycerol and three fatty acids. Triglycerides are the main constituents of body fat in humans and other animals, as well as vegetable fat. They are also present in the blood to enable the bidirectional transference of adipose fat and blood glucose from the liver, and are a major component of human skin oils. (Wikipedia) De novo biosynthesis of triglycerides is also known as the phosphatidic acid pathway, and it is mainly associated with the liver and adipose tissue. All membrane-localized enzymes are coloured dark green in the image. First, dihydroxyacetone phosphate (or glycerone phosphate) from glycolysis is used by the cytosolic enzyme glycerol-3-phosphate dehydrogenase [NAD(+)] to synthesize sn-glycerol 3-phosphate. Second, the mitochondrial outer membrane enzyme glycerol-3-phosphate acyltransferase esterifies an acyl-group to the sn-1 position of sn-glycerol 3-phosphate to form 1-acyl-sn-glycerol 3-phosphate (lysophosphatidic acid or LPA). The next three steps are localized to the endoplasmic reticulum membrane. The enzyme 1-acyl-sn-glycerol-3-phosphate acyltransferase converts LPA into phosphatidic acid (1,2-diacyl-sn-glycerol 3-phosphate) by esterifying an acyl-group to the sn-2 position of the glycerol backbone. Next, magnesium-dependent phosphatidate phosphatase catalyzes the conversion of phosphatidic acid into diacylglycerol. Last, the enzyme diacylglycerol O-acyltransferase synthesizes triacylglycerol from diacylglycerol and a fatty acyl-CoA.

Proteins
Glycerol-3-phosphate acyltransferase 1, mitochondrial (GPAM, Q9HCL2); Glycerol-3-phosphate dehydrogenase [NAD(+)], cytoplasmic (GPD1, P21695); 1-acyl-sn-glycerol-3-phosphate acyltransferase alpha (AGPAT1, Q99943); Diacylglycerol O-acyltransferase 1 (DGAT1, O75907); Phosphatidate phosphatase LPIN1 (LPIN1, Q14693)

Metabolites
Coenzyme A; DG(i-20:0/10:0/0:0); Decanoyl-CoA; Dihydroxyacetone phosphate; Glycerol 3-phosphate; Hydrogen Ion; Isoeicosanoyl-CoA; Isohexadecanoyl-CoA; LPA(i-20:0/0:0); NAD; NADH; PA(i-20:0/10:0); Phosphate; TG(i-20:0/10:0/i-16:0); Water

Reactions
1. NADH + Dihydroxyacetone phosphate + Hydrogen Ion => NAD + Glycerol 3-phosphate; enzyme: Glycerol-3-phosphate dehydrogenase [NAD(+)], cytoplasmic (GPD1)
2. Isoeicosanoyl-CoA + Glycerol 3-phosphate => Coenzyme A + LPA(i-20:0/0:0); enzyme: Glycerol-3-phosphate acyltransferase 1, mitochondrial (GPAM)
3. LPA(i-20:0/0:0) + Decanoyl-CoA => Coenzyme A + PA(i-20:0/10:0); enzyme: 1-acyl-sn-glycerol-3-phosphate acyltransferase alpha (AGPAT1)
4. Water + PA(i-20:0/10:0) => DG(i-20:0/10:0/0:0) + Phosphate; enzyme: Phosphatidate phosphatase LPIN1 (LPIN1)
5. DG(i-20:0/10:0/0:0) + Isohexadecanoyl-CoA => Coenzyme A + TG(i-20:0/10:0/i-16:0); enzyme: Diacylglycerol O-acyltransferase 1 (DGAT1)

Linked pathways
Glycolysis via Dihydroxyacetone phosphate

References
PMID 18238778, PMID 21873652, PMID 16214399, PMID 8944226, PMID 24549054, PMID 7772607, PMID 14702039, PMID 17974005

Pathway: De Novo Triacylglycerol Biosynthesis TG(i-20:0/10:0/i-16:0) (SMP0039859, PW040763)